Pathway: Microbial metabolism in diverse environments - Escherichia coli DH1 (part 1 of 2)
KEGG pathway edj01120
Organism: Escherichia coli DH1 (Prokaryotes > Bacteria > Enterobacteria > Escherichia)
Derived from the reference map by orthology, which does not show that the pathway is active here.
Class: Pathway map

## Pentose phosphate pathway (Pentose phosphate cycle) (module M00004, complete in this genome)
Step 1: beta-D-Glucose 6-phosphate <=> D-Glucono-1,5-lactone 6-phosphate. beta-D-Glucose 6-phosphate + NADP+ <=> D-Glucono-1,5-lactone 6-phosphate + NADPH + H+ (R02736, EC 1.1.1.363, 1.1.1.49). Catalysed by glucose-6-phosphate 1-dehydrogenase: zwf (ECDH1ME8569_1798). Alternatively: beta-D-Glucose 6-phosphate + NAD+ <=> D-Glucono-1,5-lactone 6-phosphate + NADH + H+ (R10907, EC 1.1.1.363). Catalysed by glucose-6-phosphate 1-dehydrogenase: zwf.
Step 2: D-Glucono-1,5-lactone 6-phosphate <=> 6-Phospho-D-gluconate. D-Glucono-1,5-lactone 6-phosphate + H2O <=> 6-Phospho-D-gluconate (R02035, EC 3.1.1.31). Catalysed by 6-phosphogluconolactonase: ybhE (ECDH1ME8569_0720).
Step 3: 6-Phospho-D-gluconate <=> D-Ribulose 5-phosphate. 6-Phospho-D-gluconate + NADP+ <=> D-Ribulose 5-phosphate + CO2 + NADPH + H+ (R01528, EC 1.1.1.44). Catalysed by 6-phosphogluconate dehydrogenase: gnd (ECDH1ME8569_1965). Alternatively: 6-Phospho-D-gluconate + NAD+ <=> D-Ribulose 5-phosphate + CO2 + NADH + H+ (R10221, EC 1.1.1.343). Catalysed by 6-phosphogluconate dehydrogenase: gnd.
Step 4: D-Ribulose 5-phosphate <=> D-Xylulose 5-phosphate (R01529, EC 5.1.3.1). Catalysed by ribulose-phosphate 3-epimerase: rpe (ECDH1ME8569_3265).
Step 5: From the product of step 3: D-Ribulose 5-phosphate <=> D-Ribose 5-phosphate. D-Ribose 5-phosphate <=> D-Ribulose 5-phosphate (R01056, EC 5.3.1.6). Catalysed by ribose 5-phosphate isomerase A: rpiA (ECDH1ME8569_2815); ribose 5-phosphate isomerase B: rpiB (ECDH1ME8569_3949).
Step 6: D-Ribose 5-phosphate + D-Xylulose 5-phosphate <=> Sedoheptulose 7-phosphate + D-Glyceraldehyde 3-phosphate. Sedoheptulose 7-phosphate + D-Glyceraldehyde 3-phosphate <=> D-Ribose 5-phosphate + D-Xylulose 5-phosphate (R01641, EC 2.2.1.1). Catalysed by transketolase: tktB (ECDH1ME8569_2390), tktA (ECDH1ME8569_2835).
Step 7: Sedoheptulose 7-phosphate + D-Glyceraldehyde 3-phosphate <=> D-Erythrose 4-phosphate + D-Fructose 6-phosphate (R08575, EC 2.2.1.2). Catalysed by transaldolase: talB (ECDH1ME8569_0008), talA (ECDH1ME8569_2389).
Step 8: D-Erythrose 4-phosphate + D-Xylulose 5-phosphate <=> D-Fructose 6-phosphate + D-Glyceraldehyde 3-phosphate. D-Fructose 6-phosphate + D-Glyceraldehyde 3-phosphate <=> D-Erythrose 4-phosphate + D-Xylulose 5-phosphate (R01067, EC 2.2.1.1). Catalysed by transketolase: tktB, tktA.
Step 9: D-Fructose 6-phosphate <=> alpha-D-Glucose 6-phosphate. alpha-D-Glucose 6-phosphate <=> D-Fructose 6-phosphate (R13199, EC 5.3.1.9). Catalysed by glucose-6-phosphate isomerase: pgi (ECDH1ME8569_3881).
Step 10: alpha-D-Glucose 6-phosphate <=> beta-D-Glucose 6-phosphate (R02739, EC 5.1.3.15, 5.3.1.9). Catalysed by glucose-6-phosphate 1-epimerase: yeaD (ECDH1ME8569_1724); glucose-6-phosphate isomerase: pgi.

## Trans-cinnamate degradation, trans-cinnamate => acetyl-CoA (module M00545, complete in this genome)
Step 1: trans-Cinnamate <=> cis-3-(3-Carboxyethenyl)-3,5-cyclohexadiene-1,2-diol. trans-Cinnamate + Oxygen + NADH + H+ <=> cis-3-(3-Carboxyethenyl)-3,5-cyclohexadiene-1,2-diol + NAD+ (R06783, EC 1.14.12.19). Catalysed by 3-phenylpropionate/trans-cinnamate dioxygenase ferredoxin reductase component: hcaD (ECDH1ME8569_2469); 3-phenylpropionate/trans-cinnamate dioxygenase subunit alpha: hcaE (ECDH1ME8569_2465); 3-phenylpropionate/trans-cinnamate dioxygenase subunit beta: hcaF (ECDH1ME8569_2466); 3-phenylpropionate/trans-cinnamate dioxygenase ferredoxin component: hcaC (ECDH1ME8569_2467).
Step 2: cis-3-(3-Carboxyethenyl)-3,5-cyclohexadiene-1,2-diol <=> trans-2,3-Dihydroxycinnamate. cis-3-(3-Carboxyethenyl)-3,5-cyclohexadiene-1,2-diol + NAD+ <=> trans-2,3-Dihydroxycinnamate + NADH + H+ (R06785, EC 1.3.1.87). Catalysed by 2,3-dihydroxy-2,3-dihydrophenylpropionate dehydrogenase: hcaB (ECDH1ME8569_2468).
Step 3: From the substrate of step 1: trans-Cinnamate => trans-3-Hydroxycinnamate. Reaction R06781. No gene is listed for this step.
Step 4: trans-3-Hydroxycinnamate <=> trans-2,3-Dihydroxycinnamate. trans-3-Hydroxycinnamate + Oxygen + NADH + H+ <=> trans-2,3-Dihydroxycinnamate + H2O + NAD+ (R06787, EC 1.14.13.127). Catalysed by 3-(3-hydroxy-phenyl)propionate hydroxylase: mhpA (ECDH1ME8569_0334).
Step 5: trans-2,3-Dihydroxycinnamate <=> 2-Hydroxy-6-ketononatrienedioate. trans-2,3-Dihydroxycinnamate + Oxygen <=> 2-Hydroxy-6-ketononatrienedioate (R06788, EC 1.13.11.16). Catalysed by 2,3-dihydroxyphenylpropionate 1,2-dioxygenase: mhpB (ECDH1ME8569_0335).
Step 6: 2-Hydroxy-6-ketononatrienedioate <=> 2-Hydroxy-2,4-pentadienoate. 2-Hydroxy-6-ketononatrienedioate + H2O <=> 2-Hydroxy-2,4-pentadienoate + Fumarate (R06789, EC 3.7.1.14). Catalysed by 2-hydroxy-6-oxonona-2,4-dienedioate hydrolase: mhpC (ECDH1ME8569_0336).
Step 7: 2-Hydroxy-2,4-pentadienoate <=> 4-Hydroxy-2-oxopentanoate. 2-Hydroxy-2,4-pentadienoate + H2O <=> 4-Hydroxy-2-oxopentanoate (R02601, EC 4.2.1.80). Catalysed by 2-keto-4-pentenoate hydratase: mhpD (ECDH1ME8569_0337).
Step 8: 4-Hydroxy-2-oxopentanoate <=> Acetaldehyde. Acetaldehyde + Pyruvate <=> 4-Hydroxy-2-oxopentanoate (R00750, EC 4.1.3.39). Catalysed by 4-hydroxy 2-oxovalerate aldolase: mhpE (ECDH1ME8569_0339).
Step 9: Acetaldehyde <=> Acetyl-CoA. Acetaldehyde + CoA + NAD+ <=> Acetyl-CoA + NADH + H+ (R00228, EC 1.2.1.10). Catalysed by aldehyde dehydrogenase: eutE (ECDH1ME8569_2380); acetaldehyde dehydrogenase / alcohol dehydrogenase: adhE (ECDH1ME8569_1179); acetaldehyde dehydrogenase: mhpF (ECDH1ME8569_0338).

## Lysine degradation, bacteria, L-lysine => succinate (module M00956, complete in this genome)
Step 1: L-Lysine <=> Cadaverine. L-Lysine <=> Cadaverine + CO2 (R00462, EC 4.1.1.18). Catalysed by lysine decarboxylase: ldcC (ECDH1ME8569_0179), cadA (ECDH1ME8569_3991).
Step 2: Cadaverine <=> 5-Aminopentanal. Cadaverine + 2-Oxoglutarate <=> 5-Aminopentanal + L-Glutamate (R12214, EC 2.6.1.82). Catalysed by putrescine aminotransferase: ygjG (ECDH1ME8569_2968).
Step 3: 5-Aminopentanal <=> 5-Aminopentanoate. 5-Aminopentanal + NAD+ + H2O <=> 5-Aminopentanoate + NADH + H+ (R12215, EC 1.2.1.19). Catalysed by aminobutyraldehyde dehydrogenase: ydcW (ECDH1ME8569_1387).
Step 4: 5-Aminopentanoate <=> 5-Oxopentanoate. 5-Aminopentanoate + 2-Oxoglutarate <=> 5-Oxopentanoate + L-Glutamate (R02274, EC 2.6.1.48). Catalysed by 4-aminobutyrate aminotransferase / (S)-3-amino-2-methylpropionate transaminase / 5-aminovalerate transaminase: gabT (ECDH1ME8569_2578).
Step 5: 5-Oxopentanoate <=> Glutarate. 5-Oxopentanoate + NAD+ + H2O <=> Glutarate + NADH + H+ (R02401, EC 1.2.1.20). Catalysed by succinate-semialdehyde dehydrogenase / glutarate-semialdehyde dehydrogenase: gabD (ECDH1ME8569_2577).
Step 6: Glutarate + 2-Oxoglutarate <=> (S)-2-Hydroxyglutarate + Succinate. Glutarate + 2-Oxoglutarate + Oxygen <=> (S)-2-Hydroxyglutarate + Succinate + CO2 (R12216, EC 1.14.11.64). Catalysed by glutarate dioxygenase: csiD (ECDH1ME8569_2575).
Step 7: (S)-2-Hydroxyglutarate <=> 2-Oxoglutarate. (S)-2-Hydroxyglutarate + Quinone <=> 2-Oxoglutarate + Hydroquinone (R12217, EC 1.1.5.13). Catalysed by (S)-2-hydroxyglutarate dehydrogenase: ygaF (ECDH1ME8569_2576).

## Methylcitrate cycle (module M00982, complete in this genome)
Step 1: Oxaloacetate + Propanoyl-CoA <=> 2-Methylcitrate. 2-Methylcitrate + CoA <=> Propanoyl-CoA + Oxaloacetate + H2O (R00931, EC 2.3.3.5). Catalysed by 2-methylcitrate synthase: prpC (ECDH1ME8569_0320).
Step 2: 2-Methylcitrate <=> 2-Methyl-trans-aconitate. Reaction R11263. No gene is listed for this step.
Step 3: 2-Methyl-trans-aconitate <=> (Z)-But-2-ene-1,2,3-tricarboxylate. Reaction R11264. No gene is listed for this step.
* Alternative to steps 2-3: 2-Methylcitrate <=> (Z)-But-2-ene-1,2,3-tricarboxylate. 2-Methylcitrate <=> (Z)-But-2-ene-1,2,3-tricarboxylate + H2O (R04424, EC 4.2.1.79). Catalysed by 2-methylcitrate dehydratase: prpD (ECDH1ME8569_0321).
Step 4: (Z)-But-2-ene-1,2,3-tricarboxylate <=> (2S,3R)-3-Hydroxybutane-1,2,3-tricarboxylate. (2S,3R)-3-Hydroxybutane-1,2,3-tricarboxylate <=> (Z)-But-2-ene-1,2,3-tricarboxylate + H2O (R04425, EC 4.2.1.99). Catalysed by aconitate hydratase 2 / 2-methylisocitrate dehydratase: acnB (ECDH1ME8569_0112); aconitate hydratase A / 2-methylisocitrate dehydratase: acnA (ECDH1ME8569_1217).
Step 5: (2S,3R)-3-Hydroxybutane-1,2,3-tricarboxylate <=> Succinate. (2S,3R)-3-Hydroxybutane-1,2,3-tricarboxylate <=> Pyruvate + Succinate (R00409, EC 4.1.3.30). Catalysed by isocitrate/methylisocitrate lyase: aceA (ECDH1ME8569_3871); methylisocitrate lyase: prpB (ECDH1ME8569_0319).
Step 6: Succinate <=> Fumarate. Quinone + Succinate <=> Hydroquinone + Fumarate (R02164, EC 1.3.5.1). Catalysed by succinate dehydrogenase flavoprotein subunit: sdhA (ECDH1ME8569_0682); succinate dehydrogenase iron-sulfur subunit: sdhB (ECDH1ME8569_0683); succinate dehydrogenase cytochrome b subunit: sdhC (ECDH1ME8569_0680); succinate dehydrogenase membrane anchor subunit: sdhD (ECDH1ME8569_0681); succinate dehydrogenase flavoprotein subunit: frdA (ECDH1ME8569_4014); succinate dehydrogenase iron-sulfur subunit: frdB (ECDH1ME8569_4013); succinate dehydrogenase subunit C: frdC (ECDH1ME8569_4012); succinate dehydrogenase subunit D: frdD (ECDH1ME8569_4011).
Step 7: Fumarate <=> (S)-Malate. (S)-Malate <=> Fumarate + H2O (R01082, EC 4.2.1.2). Catalysed by fumarate hydratase D: ydhZ (ECDH1ME8569_1619); fumarate hydratase, class I: fumA (ECDH1ME8569_1555), fumB (ECDH1ME8569_3981); fumarate hydratase, class II: fumC (ECDH1ME8569_1554); fumarate hydratase E: yggD (ECDH1ME8569_2830).
Step 8: (S)-Malate <=> Oxaloacetate. (S)-Malate + NAD+ <=> Oxaloacetate + NADH + H+ (R00342, EC 1.1.1.37). Catalysed by malate dehydrogenase: mdh (ECDH1ME8569_3124). Alternatively: (S)-Malate + Quinone <=> Oxaloacetate + Hydroquinone (R00361, EC 1.1.5.4). Catalysed by malate dehydrogenase (quinone): mqo (ECDH1ME8569_2146).

## Ascorbate degradation, ascorbate => D-xylulose-5P (module M00550, complete in this genome)
Step 1: Ascorbate <=> L-Ascorbate 6-phosphate. Protein N(pi)-phospho-L-histidine + Ascorbate <=> Protein histidine + L-Ascorbate 6-phosphate (R07671, EC 2.7.1.194). Catalysed by ascorbate PTS system EIIA or EIIAB component: ulaC (ECDH1ME8569_4052); ascorbate PTS system EIIB component: sgaB (ECDH1ME8569_4051); ascorbate PTS system EIIC component: ulaA (ECDH1ME8569_4050).
Step 2: L-Ascorbate 6-phosphate <=> 3-Dehydro-L-gulonate 6-phosphate. L-Ascorbate 6-phosphate + H2O <=> 3-Dehydro-L-gulonate 6-phosphate (R07677, EC 3.1.1.-). Catalysed by L-ascorbate 6-phosphate lactonase: ulaG (ECDH1ME8569_4049).
Step 3: 3-Dehydro-L-gulonate 6-phosphate <=> L-Xylulose 5-phosphate. 3-Dehydro-L-gulonate 6-phosphate + H+ <=> L-Xylulose 5-phosphate + CO2 (R07125, EC 4.1.1.85). Catalysed by 3-dehydro-L-gulonate-6-phosphate decarboxylase: sgbH (ECDH1ME8569_3462), ulaD (ECDH1ME8569_4053).
Step 4: L-Xylulose 5-phosphate <=> L-Ribulose 5-phosphate. L-Ribulose 5-phosphate <=> L-Xylulose 5-phosphate (R03244, EC 5.1.3.22). Catalysed by L-ribulose-5-phosphate 3-epimerase: sgbU (ECDH1ME8569_3463), ulaE (ECDH1ME8569_4054).
Step 5: L-Ribulose 5-phosphate <=> D-Xylulose 5-phosphate (R05850, EC 5.1.3.4). Catalysed by L-ribulose-5-phosphate 4-epimerase: araD (ECDH1ME8569_0060), sgbE (ECDH1ME8569_3464), sgaE (ECDH1ME8569_4055).

## Galacturonate degradation, bacteria, galacturonate => pyruvate + glyceraldehyde-3P (module M00631, complete in this genome)
Step 1: D-Galacturonate <=> D-Tagaturonate (R01983, EC 5.3.1.12). Catalysed by glucuronate isomerase: uxaC (ECDH1ME8569_2987).
Step 2: D-Tagaturonate <=> D-Altronate. D-Altronate + NAD+ <=> D-Tagaturonate + NADH + H+ (R02555, EC 1.1.1.58). Catalysed by tagaturonate reductase: uxaB (ECDH1ME8569_1464).
Step 3: D-Altronate <=> 2-Dehydro-3-deoxy-D-gluconate. D-Altronate <=> 2-Dehydro-3-deoxy-D-gluconate + H2O (R01540, EC 4.2.1.7). Catalysed by altronate hydrolase: uxaA (ECDH1ME8569_2986).
Step 4: 2-Dehydro-3-deoxy-D-gluconate <=> 2-Dehydro-3-deoxy-6-phospho-D-gluconate. ATP + 2-Dehydro-3-deoxy-D-gluconate <=> ADP + 2-Dehydro-3-deoxy-6-phospho-D-gluconate (R01541, EC 2.7.1.45). Catalysed by 2-dehydro-3-deoxygluconokinase: kdgK (ECDH1ME8569_3405).
Step 5: 2-Dehydro-3-deoxy-6-phospho-D-gluconate <=> Pyruvate + D-Glyceraldehyde 3-phosphate. 2-Dehydro-3-deoxy-6-phospho-D-gluconate <=> D-Glyceraldehyde 3-phosphate + Pyruvate (R05605, EC 4.1.2.14). Catalysed by 2-dehydro-3-deoxyphosphogluconate aldolase / (4S)-4-hydroxy-2-oxoglutarate aldolase: eda (ECDH1ME8569_1796).

## Assimilatory sulfate reduction, sulfate => H2S (module M00176, complete in this genome)
Step 1: Sulfate <=> Adenylyl sulfate. ATP + Sulfate <=> Diphosphate + Adenylyl sulfate (R00529, EC 2.7.7.4). Catalysed by sulfate adenylyltransferase subunit 1: cysN (ECDH1ME8569_2661); sulfate adenylyltransferase subunit 2: cysD (ECDH1ME8569_2662).
Step 2: Adenylyl sulfate <=> 3'-Phosphoadenylyl sulfate. ATP + Adenylyl sulfate <=> ADP + 3'-Phosphoadenylyl sulfate (R00509, EC 2.7.1.25). Catalysed by adenylylsulfate kinase: cysC (ECDH1ME8569_2660).
Step 3: 3'-Phosphoadenylyl sulfate <=> Sulfite. Thioredoxin + 3'-Phosphoadenylyl sulfate <=> Thioredoxin disulfide + Sulfite + Adenosine 3',5'-bisphosphate (R02021, EC 1.8.4.8). Catalysed by phosphoadenosine phosphosulfate reductase: cysH (ECDH1ME8569_2672).
Step 4: Sulfite <=> Hydrogen sulfide. Hydrogen sulfide + 3 NADP+ + 3 H2O <=> Sulfite + 3 NADPH + 3 H+ (R00858, EC 1.8.1.2). Catalysed by sulfite reductase (NADPH) flavoprotein alpha-component: cysJ (ECDH1ME8569_2674); sulfite reductase (NADPH) hemoprotein beta-component: cysI (ECDH1ME8569_2673).

## Dissimilatory nitrate reduction, nitrate => ammonia (module M00530, complete in this genome)
Step 1: Nitrate => Nitrite. Nitrite + Acceptor + H2O <=> Nitrate + Reduced acceptor (R00798, EC 1.7.99.-). Catalysed by nitrate reductase / nitrite oxidoreductase, alpha subunit: narZ (ECDH1ME8569_1411); nitrate reductase / nitrite oxidoreductase, beta subunit: narH (ECDH1ME8569_1167), narY (ECDH1ME8569_1410); nitrate reductase gamma subunit: narI (ECDH1ME8569_1169), narV (ECDH1ME8569_1408); nitrate reductase (cytochrome): napA (ECDH1ME8569_2141); nitrate reductase (cytochrome), electron transfer subunit: napB (ECDH1ME8569_2138). Alternatively: Nitrate + Hydroquinone <=> Nitrite + Quinone + H2O (R09497, EC 1.7.5.1). Catalysed by nitrate reductase / nitrite oxidoreductase, alpha subunit: narZ; nitrate reductase / nitrite oxidoreductase, beta subunit: narH, narY; nitrate reductase gamma subunit: narI, narV. Alternatively: 2 Ferrocytochrome + Nitrate <=> 2 Ferricytochrome + Nitrite + H2O (R03071, EC 1.9.6.1). Catalysed by nitrate reductase (cytochrome): napA.
Step 2: Nitrite <=> Ammonia. Ammonia + 3 NAD+ + 2 H2O <=> Nitrite + 3 NADH + 3 H+ (R00787, EC 1.7.1.15). Catalysed by nitrite reductase (NADH) large subunit: nirB (ECDH1ME8569_3245); nitrite reductase (NADH) small subunit: nirD (ECDH1ME8569_3246). Alternatively: Ammonia + 2 H2O + 6 Ferricytochrome c <=> Nitrite + 6 Ferrocytochrome c + 6 H+ (R05712, EC 1.7.2.2). Catalysed by nitrite reductase (cytochrome c-552): nrfA (ECDH1ME8569_3928).

## Phosphate acetyltransferase-acetate kinase pathway, acetyl-CoA => acetate (module M00579, complete in this genome)
Step 1: Acetyl-CoA <=> Acetyl phosphate. Acetyl-CoA + Orthophosphate <=> CoA + Acetyl phosphate (R00230, EC 2.3.1.8). Catalysed by phosphate acetyltransferase: pta (ECDH1ME8569_2234).
Step 2: Acetyl phosphate <=> Acetate. ATP + Acetate <=> ADP + Acetyl phosphate (R00315, EC 2.7.2.1). Catalysed by acetate kinase: ackA (ECDH1ME8569_2233).

## Reductive pentose phosphate cycle (Calvin cycle) (module M00165, partly present)
Step 1: CO2 + D-Ribulose 1,5-bisphosphate <=> 3-Phospho-D-glycerate. Reaction R00024. No gene is listed for this step.
Step 2: 3-Phospho-D-glycerate <=> 3-Phospho-D-glyceroyl phosphate. ATP + 3-Phospho-D-glycerate <=> ADP + 3-Phospho-D-glyceroyl phosphate (R01512, EC 2.7.2.3). Catalysed by phosphoglycerate kinase: pgk (ECDH1ME8569_2827).
Step 3: 3-Phospho-D-glyceroyl phosphate <=> D-Glyceraldehyde 3-phosphate. D-Glyceraldehyde 3-phosphate + Orthophosphate + NAD+ <=> 3-Phospho-D-glyceroyl phosphate + NADH + H+ (R01061, EC 1.2.1.12). Catalysed by glyceraldehyde 3-phosphate dehydrogenase (phosphorylating): gapA (ECDH1ME8569_1723).
Step 4: D-Glyceraldehyde 3-phosphate <=> Glycerone phosphate (R01015, EC 5.3.1.1). Catalysed by triosephosphate isomerase (TIM): tpiA (ECDH1ME8569_3788).
Step 5: D-Glyceraldehyde 3-phosphate + Glycerone phosphate <=> D-Fructose 1,6-bisphosphate. D-Fructose 1,6-bisphosphate <=> Glycerone phosphate + D-Glyceraldehyde 3-phosphate (R01068, EC 4.1.2.13). Catalysed by fructose-bisphosphate aldolase, class II: fbaA (ECDH1ME8569_2826); fructose-bisphosphate aldolase, class I: fbaB (ECDH1ME8569_2031).
Step 6: D-Fructose 1,6-bisphosphate <=> D-Fructose 6-phosphate. D-Fructose 1,6-bisphosphate + H2O <=> D-Fructose 6-phosphate + Orthophosphate (R00762, EC 3.1.3.11). Catalysed by fructose-1,6-bisphosphatase II: yggF (ECDH1ME8569_2831), glpX (ECDH1ME8569_3794); fructose-1,6-bisphosphatase I: fbp (ECDH1ME8569_4088).
Step 7: D-Fructose 6-phosphate + D-Glyceraldehyde 3-phosphate <=> D-Erythrose 4-phosphate + D-Xylulose 5-phosphate. Reaction R01067 (tktB, tktA), as in step 8 of module M00004.
Step 8: D-Erythrose 4-phosphate + Glycerone phosphate <=> Sedoheptulose 1,7-bisphosphate. Sedoheptulose 1,7-bisphosphate <=> Glycerone phosphate + D-Erythrose 4-phosphate (R01829, EC 4.1.2.13). Catalysed by fructose-bisphosphate aldolase, class II: fbaA; fructose-bisphosphate aldolase, class I: fbaB.
Step 9: From the product of step 7: D-Erythrose 4-phosphate + D-Fructose 6-phosphate <=> Sedoheptulose 7-phosphate + D-Glyceraldehyde 3-phosphate. Reaction R08575 (talB, talA), as in step 7 of module M00004.
Step 10: From the product of step 8: Sedoheptulose 1,7-bisphosphate <=> Sedoheptulose 7-phosphate. Reaction R01845. No gene is listed for this step.
Step 11: Sedoheptulose 7-phosphate + D-Glyceraldehyde 3-phosphate <=> D-Ribose 5-phosphate + D-Xylulose 5-phosphate. Reaction R01641 (tktB, tktA), as in step 6 of module M00004.
Step 12: D-Ribose 5-phosphate <=> D-Ribulose 5-phosphate. Reaction R01056 (rpiA, rpiB), as in step 5 of module M00004.
Step 13: From the product of step 11: D-Xylulose 5-phosphate <=> D-Ribulose 5-phosphate. Reaction R01529 (rpe), as in step 4 of module M00004.
Step 14: D-Ribulose 5-phosphate <=> D-Ribulose 1,5-bisphosphate. ATP + D-Ribulose 5-phosphate <=> ADP + D-Ribulose 1,5-bisphosphate (R01523, EC 2.7.1.19). Catalysed by phosphoribulokinase: prkB (ECDH1ME8569_3235).

## Reductive citrate cycle (Arnon-Buchanan cycle) (module M00173, partly present)
Step 1: Acetyl-CoA <=> Pyruvate. 2 Reduced ferredoxin + Acetyl-CoA + CO2 + 2 H+ <=> 2 Oxidized ferredoxin + Pyruvate + CoA (R01196, EC 1.2.7.1). Catalysed by pyruvate-ferredoxin/flavodoxin oxidoreductase: ydbK (ECDH1ME8569_1322). Alternatively: Pyruvate + CoA + Oxidized flavodoxin <=> Acetyl-CoA + CO2 + Reduced flavodoxin (R10866, EC 1.2.8.1). Catalysed by pyruvate-ferredoxin/flavodoxin oxidoreductase: ydbK.
Step 2: Pyruvate <=> Phosphoenolpyruvate. ATP + Pyruvate + H2O <=> AMP + Phosphoenolpyruvate + Orthophosphate (R00199, EC 2.7.9.2). Catalysed by pyruvate, water dikinase: pps (ECDH1ME8569_1646).
Step 3: Phosphoenolpyruvate <=> Oxaloacetate. Orthophosphate + Oxaloacetate <=> H2O + Phosphoenolpyruvate + CO2 (R00345, EC 4.1.1.31). Catalysed by phosphoenolpyruvate carboxylase: ppc (ECDH1ME8569_3824).
Step 4: Oxaloacetate <=> (S)-Malate. Reaction R00342 (mdh), as in step 8 of module M00982.
Step 5: (S)-Malate <=> Fumarate. Reaction R01082 (ydhZ, fumA, fumB, fumC, yggD), as in step 7 of module M00982.
Step 6: Fumarate <=> Succinate. Reaction R02164 (sdhA, sdhB, sdhC, sdhD, frdA, frdB, frdC, frdD), as in step 6 of module M00982.
Step 7: Succinate <=> Succinyl-CoA. ATP + Succinate + CoA <=> ADP + Orthophosphate + Succinyl-CoA (R00405, EC 6.2.1.5). Catalysed by succinyl-CoA synthetase alpha subunit: sucD (ECDH1ME8569_0687); succinyl-CoA synthetase beta subunit: sucC (ECDH1ME8569_0686).
Step 8: Succinyl-CoA <=> 2-Oxoglutarate. Reaction R01197. No gene is listed for this step.
Step 9: 2-Oxoglutarate <=> Isocitrate. Isocitrate + NADP+ <=> 2-Oxoglutarate + CO2 + NADPH + H+ (R00267, EC 1.1.1.42). Catalysed by isocitrate dehydrogenase: icd (ECDH1ME8569_1071).
Step 10: Isocitrate <=> cis-Aconitate. Isocitrate <=> cis-Aconitate + H2O (R01900, EC 4.2.1.3). Catalysed by aconitate hydratase: ybhJ (ECDH1ME8569_0724), acnA; aconitate hydratase 2 / 2-methylisocitrate dehydratase: acnB.
Step 11: cis-Aconitate <=> Citrate. Citrate <=> cis-Aconitate + H2O (R01325, EC 4.2.1.3). Catalysed by aconitate hydratase: ybhJ, acnA; aconitate hydratase 2 / 2-methylisocitrate dehydratase: acnB.
Step 12: Citrate <=> (3S)-Citryl-CoA. Reaction R01322. No gene is listed for this step.
Step 13: (3S)-Citryl-CoA <=> Oxaloacetate + Acetyl-CoA. Reaction R00354. No gene is listed for this step.

## Phenylacetate degradation, phenylaxetate => acetyl-CoA/succinyl-CoA (module M00878, partly present)
Step 1: Phenylacetic acid <=> Phenylacetyl-CoA. ATP + Phenylacetic acid + CoA <=> AMP + Diphosphate + Phenylacetyl-CoA (R02539, EC 6.2.1.30). Catalysed by phenylacetate-CoA ligase: paaK (ECDH1ME8569_1342).
Step 2: Phenylacetyl-CoA <=> 2-(1,2-Epoxy-1,2-dihydrophenyl)acetyl-CoA. Phenylacetyl-CoA + Oxygen + NADPH + H+ <=> 2-(1,2-Epoxy-1,2-dihydrophenyl)acetyl-CoA + H2O + NADP+ (R09838, EC 1.14.13.149). Catalysed by ring-1,2-phenylacetyl-CoA epoxidase subunit PaaB: paaB (ECDH1ME8569_1333); ring-1,2-phenylacetyl-CoA epoxidase subunit PaaC: paaC (ECDH1ME8569_1334); ring-1,2-phenylacetyl-CoA epoxidase subunit PaaD: paaD (ECDH1ME8569_1335); ring-1,2-phenylacetyl-CoA epoxidase subunit PaaE: paaE (ECDH1ME8569_1336).
Step 3: 2-(1,2-Epoxy-1,2-dihydrophenyl)acetyl-CoA <=> 2-Oxepin-2(3H)-ylideneacetyl-CoA (R09837, EC 5.3.3.18). Catalysed by 2-(1,2-epoxy-1,2-dihydrophenyl)acetyl-CoA isomerase: paaG (ECDH1ME8569_1338).
Step 4: 2-Oxepin-2(3H)-ylideneacetyl-CoA <=> 3-Oxo-5,6-dehydrosuberyl-CoA semialdehyde. 2-Oxepin-2(3H)-ylideneacetyl-CoA + H2O <=> 3-Oxo-5,6-dehydrosuberyl-CoA semialdehyde (R09836, EC 3.3.2.12). Catalysed by oxepin-CoA hydrolase / 3-oxo-5,6-dehydrosuberyl-CoA semialdehyde dehydrogenase: maoC (ECDH1ME8569_1332).
Step 5: 3-Oxo-5,6-dehydrosuberyl-CoA semialdehyde <=> 3-Oxo-5,6-dehydrosuberyl-CoA. 3-Oxo-5,6-dehydrosuberyl-CoA semialdehyde + NADP+ + H2O <=> 3-Oxo-5,6-dehydrosuberyl-CoA + NADPH + H+ (R09820, EC 1.2.1.91). Catalysed by oxepin-CoA hydrolase / 3-oxo-5,6-dehydrosuberyl-CoA semialdehyde dehydrogenase: maoC.
Step 6: 3-Oxo-5,6-dehydrosuberyl-CoA <=> 5-Carboxy-2-pentenoyl-CoA. 3-Oxo-5,6-dehydrosuberyl-CoA + CoA <=> 5-Carboxy-2-pentenoyl-CoA + Acetyl-CoA (R09839, EC 2.3.1.223). Catalysed by 3-oxo-5,6-didehydrosuberyl-CoA/3-oxoadipyl-CoA thiolase: paaJ (ECDH1ME8569_1341); 2-(1,2-epoxy-1,2-dihydrophenyl)acetyl-CoA isomerase: paaG.
Step 7: 5-Carboxy-2-pentenoyl-CoA <=> (3S)-3-Hydroxyadipyl-CoA. 5-Carboxy-2-pentenoyl-CoA + H2O <=> (3S)-3-Hydroxyadipyl-CoA (R06942, EC 4.2.1.17). Catalysed by enoyl-CoA hydratase: paaF (ECDH1ME8569_1337); 3-hydroxyacyl-CoA dehydrogenase / enoyl-CoA hydratase / 3-hydroxybutyryl-CoA epimerase: fadJ (ECDH1ME8569_2279); 3-hydroxyacyl-CoA dehydrogenase / enoyl-CoA hydratase / 3-hydroxybutyryl-CoA epimerase / enoyl-CoA isomerase: fadB (ECDH1ME8569_3723).
Step 8: (3S)-3-Hydroxyadipyl-CoA <=> 3-Oxoadipyl-CoA. (3S)-3-Hydroxyadipyl-CoA + NAD+ <=> 3-Oxoadipyl-CoA + NADH + H+ (R06941, EC 1.1.1.157, 1.1.1.35). Catalysed by 3-hydroxybutyryl-CoA dehydrogenase: paaH (ECDH1ME8569_1339); 3-hydroxyacyl-CoA dehydrogenase / enoyl-CoA hydratase / 3-hydroxybutyryl-CoA epimerase: fadJ; 3-hydroxyacyl-CoA dehydrogenase / enoyl-CoA hydratase / 3-hydroxybutyryl-CoA epimerase / enoyl-CoA isomerase: fadB.
Step 9: 3-Oxoadipyl-CoA <=> Succinyl-CoA. Succinyl-CoA + Acetyl-CoA <=> CoA + 3-Oxoadipyl-CoA (R00829, EC 2.3.1.16, 2.3.1.174). Catalysed by acetyl-CoA acyltransferase: fadI (ECDH1ME8569_2280), fadA (ECDH1ME8569_3722); 3-oxo-5,6-didehydrosuberyl-CoA/3-oxoadipyl-CoA thiolase: paaJ.

## Lysine degradation, bacteria, L-lysine => glutarate => succinate/acetyl-CoA (module M00957, partly present)
Step 1: L-Lysine <=> 5-Aminopentanamide. Reaction R00449. No gene is listed for this step.
Step 2: 5-Aminopentanamide <=> 5-Aminopentanoate. Reaction R02273. No gene is listed for this step.
Step 3: 5-Aminopentanoate <=> 5-Oxopentanoate. Reaction R02274 (gabT), as in step 4 of module M00956.
Step 4: 5-Oxopentanoate <=> Glutarate. Reaction R02401 (gabD), as in step 5 of module M00956.
Step 5: Glutarate + 2-Oxoglutarate <=> (S)-2-Hydroxyglutarate + Succinate. Reaction R12216 (csiD), as in step 6 of module M00956.
Step 6: (S)-2-Hydroxyglutarate <=> 2-Oxoglutarate. Reaction R12217 (ygaF), as in step 7 of module M00956.
Step 7: From the product of step 4: Glutarate <=> Glutaryl-CoA. Reaction R13035. No gene is listed for this step.
Step 8: Glutaryl-CoA <=> Crotonoyl-CoA. Reaction R02488. No gene is listed for this step.
Step 9: Crotonoyl-CoA <=> (S)-3-Hydroxybutanoyl-CoA. (S)-3-Hydroxybutanoyl-CoA <=> Crotonoyl-CoA + H2O (R03026, EC 4.2.1.17). Catalysed by enoyl-CoA hydratase: paaF; 3-hydroxyacyl-CoA dehydrogenase / enoyl-CoA hydratase / 3-hydroxybutyryl-CoA epimerase: fadJ; 3-hydroxyacyl-CoA dehydrogenase / enoyl-CoA hydratase / 3-hydroxybutyryl-CoA epimerase / enoyl-CoA isomerase: fadB.
Step 10: (S)-3-Hydroxybutanoyl-CoA <=> Acetoacetyl-CoA. (S)-3-Hydroxybutanoyl-CoA + NAD+ <=> Acetoacetyl-CoA + NADH + H+ (R01975, EC 1.1.1.35). Catalysed by 3-hydroxyacyl-CoA dehydrogenase / enoyl-CoA hydratase / 3-hydroxybutyryl-CoA epimerase: fadJ; 3-hydroxyacyl-CoA dehydrogenase / enoyl-CoA hydratase / 3-hydroxybutyryl-CoA epimerase / enoyl-CoA isomerase: fadB.
Step 11: Acetoacetyl-CoA <=> Acetyl-CoA. 2 Acetyl-CoA <=> CoA + Acetoacetyl-CoA (R00238, EC 2.3.1.16, 2.3.1.9). Catalysed by acetyl-CoA C-acetyltransferase: atoB (ECDH1ME8569_2159), yqeF (ECDH1ME8569_2751); acetyl-CoA acyltransferase: fadI, fadA.

## Further reactions
* Acetyl-CoA <=> Malonyl-CoA. ATP + Acetyl-CoA + HCO3- <=> ADP + Orthophosphate + Malonyl-CoA (R00742, EC 6.4.1.2). Catalysed by acetyl-CoA carboxylase, biotin carboxylase subunit: accC (ECDH1ME8569_3142); acetyl-CoA carboxylase carboxyl transferase subunit alpha: accA (ECDH1ME8569_0178); acetyl-CoA carboxylase carboxyl transferase subunit beta: accD (ECDH1ME8569_2254); acetyl-CoA carboxylase biotin carboxyl carrier protein: accB (ECDH1ME8569_3141).
* 3-Hydroxypropionyl-CoA <=> Propenoyl-CoA. 3-Hydroxypropionyl-CoA <=> Propenoyl-CoA + H2O (R03045, EC 4.2.1.17). Catalysed by enoyl-CoA hydratase: paaF; 3-hydroxyacyl-CoA dehydrogenase / enoyl-CoA hydratase / 3-hydroxybutyryl-CoA epimerase: fadJ; 3-hydroxyacyl-CoA dehydrogenase / enoyl-CoA hydratase / 3-hydroxybutyryl-CoA epimerase / enoyl-CoA isomerase: fadB.
* Propenoyl-CoA <=> Propanoyl-CoA. Propanoyl-CoA + NADP+ <=> Propenoyl-CoA + NADPH + H+ (R00919, EC 1.3.1.-). Catalysed by acrylyl-CoA reductase (NADPH): yhdH (ECDH1ME8569_3140).
* (R)-Methylmalonyl-CoA <=> Succinyl-CoA (R00833, EC 5.4.99.2). Catalysed by methylmalonyl-CoA mutase: scpA (ECDH1ME8569_2818).
* 2-Hydroxymuconate <=> gamma-Oxalocrotonate (R03966, EC 5.3.2.6). Catalysed by 4-oxalocrotonate tautomerase: pptA (ECDH1ME8569_1404).
* 2-Hydroxy-5-methyl-cis,cis-muconate <=> 2-Oxo-5-methyl-cis-muconate (R05389, EC 5.3.2.6). Catalysed by 4-oxalocrotonate tautomerase: pptA.
* Oxaloacetate + Acetyl-CoA <=> Citrate. Citrate + CoA <=> Acetyl-CoA + H2O + Oxaloacetate (R00351, EC 2.3.3.1, 2.3.3.5). Catalysed by citrate synthase: gltA (ECDH1ME8569_0679); 2-methylcitrate synthase: prpC.
* Isocitrate <=> Oxalosuccinate. Isocitrate + NADP+ <=> Oxalosuccinate + NADPH + H+ (R01899, EC 1.1.1.42). Catalysed by isocitrate dehydrogenase: icd.
* Oxalosuccinate <=> 2-Oxoglutarate. Oxalosuccinate <=> 2-Oxoglutarate + CO2 (R00268, EC 1.1.1.42). Catalysed by isocitrate dehydrogenase: icd.
* 2-Oxoglutarate <=> L-Glutamate. L-Glutamate + NADP+ + H2O <=> 2-Oxoglutarate + Ammonia + NADPH + H+ (R00248, EC 1.4.1.13, 1.4.1.4). Catalysed by glutamate dehydrogenase (NADP+): gdhA (ECDH1ME8569_1705); glutamate synthase (NADPH) large chain: gltB (ECDH1ME8569_3101); glutamate synthase (NADPH) small chain: gltD (ECDH1ME8569_3102).
* L-Lysine <=> D-Lysine (R00460, EC 5.1.1.10). Catalysed by amino-acid racemase: ygeA (ECDH1ME8569_2747).
* 2-Oxoadipate <=> (R)-2-Hydroxyglutarate. 2-Oxoadipate + Oxygen <=> (R)-2-Hydroxyglutarate + CO2 (R13011, EC 1.13.11.93). Catalysed by 2-oxoadipate dioxygenase/decarboxylase: ydcJ (ECDH1ME8569_1365).
* (R)-2-Hydroxyglutarate <=> 2-Oxoglutarate (R13036, EC 1.1.-.-). Catalysed by (R)-2-hydroxyglutarate dehydrogenase: ydiJ (ECDH1ME8569_1631).
* Glycine <=> L-Serine. 5,10-Methylenetetrahydrofolate + Glycine + H2O <=> Tetrahydrofolate + L-Serine (R00945, EC 2.1.2.1). Catalysed by glycine hydroxymethyltransferase: glyA (ECDH1ME8569_2478).
* Hydroxypyruvate <=> D-Glycerate. D-Glycerate + NAD+ <=> Hydroxypyruvate + NADH + H+ (R01388, EC 1.1.1.81). Catalysed by glyoxylate/hydroxypyruvate/2-ketogluconate reductase: ghrB (ECDH1ME8569_3432).
* D-Glycerate <=> 2-Phospho-D-glycerate. D-Glycerate + ATP <=> 2-Phospho-D-glycerate + ADP (R08572, EC 2.7.1.165). Catalysed by glycerate 2-kinase: glxK (ECDH1ME8569_0498), garK (ECDH1ME8569_3015).
* 2-Phospho-D-glycerate <=> Phosphoenolpyruvate. 2-Phospho-D-glycerate <=> Phosphoenolpyruvate + H2O (R00658, EC 4.2.1.11). Catalysed by enolase 1/2/3: eno (ECDH1ME8569_2689).
* Acetate <=> Acetyl-CoA. ATP + Acetate + CoA <=> AMP + Diphosphate + Acetyl-CoA (R00235, EC 6.2.1.1). Catalysed by acetyl-CoA synthetase: acs (ECDH1ME8569_3927).
* CO2 <=> Formate. CO2 + Hydrogen <=> Formate (R12754, EC 1.17.98.5). Catalysed by formate dehydrogenase (hydrogenase) / hydrogen-dependent carbon dioxide reductase: fdhF (ECDH1ME8569_3937).
* 10-Formyltetrahydrofolate <=> 5,10-Methenyltetrahydrofolate. 5,10-Methenyltetrahydrofolate + H2O <=> 10-Formyltetrahydrofolate + H+ (R01655, EC 3.5.4.9). Catalysed by methylenetetrahydrofolate dehydrogenase (NADP+) / methenyltetrahydrofolate cyclohydrolase: folD (ECDH1ME8569_0514).
* 5,10-Methenyltetrahydrofolate <=> 5,10-Methylenetetrahydrofolate. 5,10-Methylenetetrahydrofolate + NADP+ <=> 5,10-Methenyltetrahydrofolate + NADPH (R01220, EC 1.5.1.5). Catalysed by methylenetetrahydrofolate dehydrogenase (NADP+) / methenyltetrahydrofolate cyclohydrolase: folD.
* 5,10-Methylenetetrahydrofolate <=> 5-Methyltetrahydrofolate. 5-Methyltetrahydrofolate + NAD+ <=> 5,10-Methylenetetrahydrofolate + NADH + H+ (R07168, EC 1.5.1.54). Catalysed by methylenetetrahydrofolate reductase (NADH): metF (ECDH1ME8569_3810).
* (2R)-3-Sulfolactate <=> 3-Sulfopyruvate. (2R)-3-Sulfolactate + NAD+ <=> 3-Sulfopyruvate + NADH + H+ (R07136, EC 1.1.1.37). Catalysed by malate dehydrogenase: mdh.
* D-Galactonate <=> 2-Dehydro-3-deoxy-D-galactonate. D-Galactonate <=> 2-Dehydro-3-deoxy-D-galactonate + H2O (R03033, EC 4.2.1.6). Catalysed by galactonate dehydratase: dgoD (ECDH1ME8569_3579).
* L-Aspartate <=> 4-Phospho-L-aspartate. ATP + L-Aspartate <=> ADP + 4-Phospho-L-aspartate (R00480, EC 2.7.2.4). Catalysed by aspartate kinase: lysC (ECDH1ME8569_3880); bifunctional aspartokinase / homoserine dehydrogenase 1: thrA (ECDH1ME8569_0002); bifunctional aspartokinase / homoserine dehydrogenase 2: metL (ECDH1ME8569_3809).
* 4-Phospho-L-aspartate <=> L-Aspartate 4-semialdehyde. L-Aspartate 4-semialdehyde + Orthophosphate + NADP+ <=> 4-Phospho-L-aspartate + NADPH + H+ (R02291, EC 1.2.1.11). Catalysed by aspartate-semialdehyde dehydrogenase: asd (ECDH1ME8569_3311).
* D-Fructose 6-phosphate <=> D-Fructose 1,6-bisphosphate. ATP + D-Fructose 6-phosphate <=> ADP + D-Fructose 1,6-bisphosphate (R00756, EC 2.7.1.11). Catalysed by 6-phosphofructokinase 1: pfkA (ECDH1ME8569_3785); 6-phosphofructokinase 2: pfkB (ECDH1ME8569_1667).
* 6-Phospho-D-gluconate <=> 2-Dehydro-3-deoxy-6-phospho-D-gluconate. 6-Phospho-D-gluconate <=> 2-Dehydro-3-deoxy-6-phospho-D-gluconate + H2O (R02036, EC 4.2.1.12). Catalysed by phosphogluconate dehydratase: edd (ECDH1ME8569_1797).
* Oxaloacetate <=> Phosphoenolpyruvate. ATP + Oxaloacetate <=> ADP + Phosphoenolpyruvate + CO2 (R00341, EC 4.1.1.49). Catalysed by phosphoenolpyruvate carboxykinase (ATP): pck (ECDH1ME8569_3282).
* (S)-Malate <=> Pyruvate + CO2. (S)-Malate + NADP+ <=> Pyruvate + CO2 + NADPH + H+ (R00216, EC 1.1.1.40). Catalysed by malate dehydrogenase (oxaloacetate-decarboxylating)(NADP+): maeB (ECDH1ME8569_2388).
* Acetaldehyde <=> Acetate. Acetaldehyde + NADP+ + H2O <=> Acetate + NADPH + H+ (R00711, EC 1.2.1.-). Catalysed by aldehyde dehydrogenase: aldB (ECDH1ME8569_3470).
* Ethylene glycol <=> Glycolaldehyde. Ethylene glycol + NAD+ <=> Glycolaldehyde + NADH + H+ (R01781, EC 1.1.1.77). Catalysed by lactaldehyde reductase: fucO (ECDH1ME8569_2709).
* Glycolaldehyde <=> Glycolate. Glycolaldehyde + NAD+ + H2O <=> Glycolate + NADH + H+ (R01333, EC 1.2.1.21). Catalysed by lactaldehyde dehydrogenase / glycolaldehyde dehydrogenase: aldA (ECDH1ME8569_1358).
* Glycolate <=> Glyoxylate. Glycolate + NADP+ <=> Glyoxylate + NADPH + H+ (R00465, EC 1.1.1.79). Catalysed by glyoxylate/hydroxypyruvate/2-ketogluconate reductase: ghrB.
* Glycolate <=> Glyoxylate. Glycolate + Oxygen <=> Glyoxylate + Hydrogen peroxide (R00475, EC 1.1.3.15). Catalysed by glycolate dehydrogenase FAD-linked subunit: glcD (ECDH1ME8569_2879); glycolate dehydrogenase FAD-binding subunit: glcE (ECDH1ME8569_2878); glycolate dehydrogenase iron-sulfur subunit: glcF (ECDH1ME8569_2877).
* Glycolate <=> Glyoxylate. Glycolate + Acceptor <=> Glyoxylate + Reduced acceptor (R00476, EC 1.1.99.14). Catalysed by glycolate dehydrogenase FAD-linked subunit: glcD; glycolate dehydrogenase FAD-binding subunit: glcE; glycolate dehydrogenase iron-sulfur subunit: glcF.
* Succinate + 2-Hydroxy-2,4-pentadienoate <=> 2-Hydroxy-6-oxonona-2,4-diene-1,9-dioate. 2-Hydroxy-2,4-pentadienoate + Succinate <=> 2-Hydroxy-6-oxonona-2,4-diene-1,9-dioate + H2O (R02603, EC 3.7.1.14). Catalysed by 2-hydroxy-6-oxonona-2,4-dienedioate hydrolase: mhpC.
* (S)-Malate <=> Glyoxylate. (S)-Malate + CoA <=> Acetyl-CoA + H2O + Glyoxylate (R00472, EC 2.3.3.9). Catalysed by malate synthase: glcB (ECDH1ME8569_2875), aceB (ECDH1ME8569_3870).
* Pyruvate <=> Phosphoenolpyruvate. ATP + Pyruvate <=> ADP + Phosphoenolpyruvate (R00200, EC 2.7.1.40). Catalysed by pyruvate kinase: pykF (ECDH1ME8569_1620), pykA (ECDH1ME8569_1801).
* Pyruvate <=> Acetyl-CoA. Pyruvate + CoA + NAD+ <=> Acetyl-CoA + CO2 + NADH + H+ (R00209, EC 1.2.1.104). Catalysed by pyruvate dehydrogenase E1 component: aceE (ECDH1ME8569_0108); dihydrolipoyl dehydrogenase: lpd (ECDH1ME8569_0110); pyruvate dehydrogenase E2 component (dihydrolipoyllysine-residue acetyltransferase): aceF (ECDH1ME8569_0109).
